One subsystem of Lactobacillus brevis strain Q (Tjmoutinho/Lactobacillus), a genome-scale metabolic model of Levilactobacillus brevis: 9 reactions and 9 genes.
The model file names no subsystems; reactions are grouped by the subsystem or pathway that their identifiers have in BiGG, VMH, KEGG or MetaCyc, so a group may be only a fragment of its pathway.

1. Serine-phosphoethanolamine ethanolaminephosphohydrolase, EC 3.1.4.13
   H2O + Serine phosphoethanolamine <=> L-Serine + H+ + Phosphoethanolamine  (cytosol)
   Genes: 1580_._134_._peg_._1204

2. CTP:ethanolamine-phosphate cytidylyltransferase, EC 2.7.7.14
   CTP + Phosphoethanolamine <=> PPi + CDPethanolamine  (cytosol)
   Genes: 1580_._134_._peg_._2344

3. sn-Glycero-3-phosphocholine glycerophosphohydrolase, EC 3.1.4.2, 3.1.4.46
   H2O + Glycerophosphocholine => H+ + Glycerol-3-phosphate + Choline  (cytosol)
   Genes: 1580_._134_._peg_._1661 or 1580_._134_._peg_._2482 or 1580_._134_._peg_._2844

4. sn-Glycerol-3-phosphate:NADP+ 2-oxidoreductase, EC 1.1.1.94
   NADP + Glycerol-3-phosphate <=> NADPH + H+ + Glycerone-phosphate  (cytosol)
   Genes: 1580_._134_._peg_._604 or 1580_._134_._peg_._604

5. sn-Glycerol-3-phosphate:NAD+ 2-oxidoreductase, EC 1.1.1.8, 1.1.1.94
   NAD + Glycerol-3-phosphate <=> NADH + H+ + Glycerone-phosphate  (cytosol)
   Genes: 1580_._134_._peg_._604 or 1580_._134_._peg_._604

6. sn-Glycero-3-phosphoethanolamine glycerophosphohydrolase, EC 3.1.4.2, 3.1.4.46
   H2O + Glycerophosphoethanolamine <=> H+ + Glycerol-3-phosphate + Aminoethanol  (cytosol)
   Genes: 1580_._134_._peg_._1661 or 1580_._134_._peg_._2482 or 1580_._134_._peg_._2844

7. CTP:sn-glycerol-3-phosphate cytidylyltransferase, EC 2.7.7.39
   CTP + Glycerol-3-phosphate <=> PPi + CDPglycerol  (cytosol)
   Genes: 1580_._134_._peg_._367

8. ethanolamine ammonia-lyase (acetaldehyde-forming), EC 4.3.1.7
   Aminoethanol <=> NH3 + Acetaldehyde  (cytosol)
   Genes: 1580_._134_._peg_._1392

9. ATP:choline phosphotransferase, EC 2.7.1.32
   ATP + Choline <=> ADP + H+ + Phosphocholine  (cytosol)
   Genes: 1580_._134_._peg_._468

Genes: 1580_._134_._peg_._1392, 1580_._134_._peg_._604, 1580_._134_._peg_._1204, 1580_._134_._peg_._1661, 1580_._134_._peg_._2482, 1580_._134_._peg_._2844, 1580_._134_._peg_._2344, 1580_._134_._peg_._468, 1580_._134_._peg_._367

Subsystem: Glycerophospholipid metabolism